One subsystem of E. coli pyk5h (JBEI/jqmm), a genome-scale metabolic model of Escherichia coli str. K-12 substr. MG1655: 43 reactions and 34 genes.

reaction | equation | compartment | EC | gene rule | PMID
Acetylornithine deacetylase | N2 Acetyl L ornithine + H2O -> Acetate + Ornithine | cytosol | 3.5.1.14, 3.5.1.16 | argE | -
Ornithine carbamoyltransferase | Carbamoyl phosphate + Ornithine <-> L Citrulline + H + Phosphate | cytosol | 2.1.3.3 | argI or argF | -
Argininosuccinate synthase | L Aspartate + ATP + L Citrulline -> AMP + N omega L Arginino succinate + H + Diphosphate | cytosol | 6.3.4.5 | argG | -
Argininosuccinate lyase | N omega L Arginino succinate <-> L Arginine + Fumarate | cytosol | 4.3.2.1 | argH | -
Arginine decarboxylase | L Arginine + H -> Agmatine + CO2 | cytosol | 4.1.1.19 | speA or adiA | -
Agmatinase | Agmatine + H2O -> Putrescine + Urea | cytosol | 3.5.3.11 | speB | -
Putrescine Transaminase | 2 Oxoglutarate + Putrescine -> 4 Aminobutanal + L Glutamate | cytosol | 2.6.1.29, 2.6.1.82 | - | -
Aminobutyraldehyde dehydrogenase | 4 Aminobutanal + H2O + NAD+ -> 4 Aminobutanoate + 2 H + Nicotinamide adenine dinucleotide reduced | cytosol | 1.2.1.-, 1.2.1.19, 1.2.1.3 | - | -
4-aminobutyrate transaminase | 4 Aminobutanoate + 2 Oxoglutarate -> L Glutamate + Succinic semialdehyde | cytosol | 2.6.1.19 | gabT or puuE | -
N-acetylglutamate synthase | Acetyl CoA + L Glutamate -> N Acetyl L glutamate + CoA + H | cytosol | 2.3.1.1 | argA | -
Acetylglutamate kinase | N Acetyl L glutamate + ATP -> N Acetyl L glutamyl 5 phosphate + ADP | cytosol | 2.7.2.8 | argB | -
N-acetyl-g-glutamyl-phosphate reductase | N Acetyl L glutamate 5 semialdehyde + NADP+ + Phosphate <-> N Acetyl L glutamyl 5 phosphate + H + Nicotinamide adenine dinucleotide phosphate reduced | cytosol | 1.2.1.38 | argC | -
Acetylornithine transaminase | N2 Acetyl L ornithine + 2 Oxoglutarate <-> N Acetyl L glutamate 5 semialdehyde + L Glutamate | cytosol | 2.6.1.11 | argD | -
N-acetylornithine deacetylase | N Acetyl L glutamate 5 semialdehyde + H2O -> Acetate + L Glutamate 5 semialdehyde | cytosol | - | argE | -
L-glutamate 5-semialdehyde dehydratase (spontaneous) | L Glutamate 5 semialdehyde -> 1 Pyrroline 5 carboxylate + H + H2O | cytosol | - | - | -
1-pyrroline-5-carboxylate dehydrogenase | 1 Pyrroline 5 carboxylate + 2 H2O + NAD+ -> L Glutamate + H + Nicotinamide adenine dinucleotide reduced | cytosol | 1.2.1.88, 1.5.1.12 | putA | -
Glutamate 5-kinase | ATP + L Glutamate -> ADP + L Glutamate 5 phosphate | cytosol | 2.7.2.11 | proB | -
Glutamate-5-semialdehyde dehydrogenase | L Glutamate 5 phosphate + H + Nicotinamide adenine dinucleotide phosphate reduced -> L Glutamate 5 semialdehyde + NADP+ + Phosphate | cytosol | 1.2.1.41 | proA | -
2-keto-4-methylthiobutyrate transamination | 2 keto 4 methylthiobutyrate + L Glutamate -> 2 Oxoglutarate + L Methionine | cytosol | 2.6.1.5, 2.6.1.57 | - | -
Ornithine transaminase | 2 Oxoglutarate + Ornithine -> L Glutamate + L Glutamate 5 semialdehyde | cytosol | 2.6.1.13 | patA | -
Succinylornithine transaminase | 2 Oxoglutarate + N2 Succinyl L ornithine -> L Glutamate + N2 Succinyl L glutamate 5 semialdehyde | cytosol | 2.6.1.81 | astB | -
Succinylglutamic semialdehyde dehydrogenase | H2O + NAD+ + N2 Succinyl L glutamate 5 semialdehyde -> 2 H + Nicotinamide adenine dinucleotide reduced + N2 Succinyl L glutamate | cytosol | 1.2.1.71 | astD | -
Succinylglutamate desuccinylase | H2O + N2 Succinyl L glutamate -> L Glutamate + Succinate | cytosol | 3.5.1.96 | astE | -
Pyrroline-5-carboxylate reductase | 1 Pyrroline 5 carboxylate + 2 H + Nicotinamide adenine dinucleotide phosphate reduced -> NADP+ + L Proline | cytosol | 1.5.1.2 | proC | -
Proline dehydrogenase | FAD + L Proline -> 1 Pyrroline 5 carboxylate + FADH2 + H | cytosol | 1.5.-.-, 1.5.99.8 | putA | -
Succinate-semialdehyde dehydrogenase (NAD) | H2O + NAD+ + Succinic semialdehyde -> 2 H + Nicotinamide adenine dinucleotide reduced + Succinate | cytosol | 1.2.1.16, 1.2.1.24 | - | -
Succinate-semialdehyde dehydrogenase (NADP) | H2O + NADP+ + Succinic semialdehyde -> 2 H + Nicotinamide adenine dinucleotide phosphate reduced + Succinate | cytosol | 1.2.1.16, 1.2.1.79 | gabD | -
Spermidine synthase | S Adenosylmethioninamine + Putrescine -> 5 Methylthioadenosine + H + Spermidine | cytosol | 2.5.1.16 | speE | -
Methylthioadenosine nucleosidase | 5 Methylthioadenosine + H2O -> 5 Methylthio D ribose + Adenine | cytosol | 3.2.2.16, 3.2.2.9 | mtn | -
5-methylthioribose kinase | 5 Methylthio D ribose + ATP -> 5 Methylthio 5 deoxy D ribose 1 phosphate + ADP + H | cytosol | 2.7.1.100 | - | -
5-methylthioribose-1-phosphate isomerase | 5 Methylthio 5 deoxy D ribose 1 phosphate <-> 5 Methylthio 5 deoxy D ribulose 1 phosphate | cytosol | 5.3.1.23 | - | -
5-Methylthio-5-deoxy-D-ribulose 1-phosphate dehydratase | 5 Methylthio 5 deoxy D ribulose 1 phosphate -> 2 3 diketo 5 methylthio 1 phosphopentane + H2O | cytosol | 4.2.1.109 | - | -
2,3-diketo-5-methylthio-1-phosphopentane degradation reaction | 2 3 diketo 5 methylthio 1 phosphopentane + H2O + O2 -> 2 keto 4 methylthiobutyrate + Formate + 2 H + Phosphate | cytosol | - | - | -
2 3 diketo 5 methylthio 1 phosphopentane degradation reaction | 2 3 diketo 5 methylthio 1 phosphopentane + 3 H2O -> 2 keto 4 methylthiobutyrate + Formate + 6 H + Phosphate | cytosol | - | - | -
Glutathionylspermidine synthetase | ATP + Reduced glutathione + Spermidine -> ADP + Glutathionylspermidine + H + Phosphate | cytosol | 6.3.1.8, 6.3.1.9 | gss | -
Glutathionylspermidine amidase | Glutathionylspermidine + H2O -> Reduced glutathione + Spermidine | cytosol | 3.5.1.-, 3.5.1.78 | gss | -
Spermidine acetyltransferase | Acetyl CoA + Spermidine -> N1 Acetylspermidine + CoA + H | cytosol | 2.3.1.57 | speG | -
Spermidine acetyltransferase (N8) | Acetyl CoA + Spermidine -> CoA + H + N8 Acetylspermidine | cytosol | 2.3.1.57, 2.6.1.29 | speG | -
Arginine succinyltransferase | L Arginine + Succinyl CoA -> CoA + H + N2 Succinyl L arginine | cytosol | 2.3.1.109 | astA | -
Succinylarginine dihydrolase | 2 H + 2 H2O + N2 Succinyl L arginine -> CO2 + 2 Ammonium + N2 Succinyl L ornithine | cytosol | 3.5.3.23 | astC | -
Ornithine Decarboxylase | H + Ornithine -> CO2 + Putrescine | cytosol | 4.1.1.17 | speC or speF | -
ADMDCr | S Adenosyl L methionine + H <-> S Adenosylmethioninamine + CO2 | cytosol | - | speD | -
Carbamoyl-phosphate synthase (glutamine-hydrolysing) | 2 ATP + L Glutamine + H2O + Bicarbonate -> 2 ADP + Carbamoyl phosphate + L Glutamate + 2 H + Phosphate | cytosol | 6.3.5.5 | carA and carB | -

Subsystem: Arginine and Proline Metabolism